AGORA2 Escherichia coli 2726800: Vitamin A metabolism
Organism: Escherichia coli 2726800
6 reactions and 13 genes.

1. Retinol Dehydrogenase (All-Trans), EC 1.1.1.1, 1.1.1.105
   NAD+ + All-trans-Retinol <-> H+ + NADH + All-trans-Retinal  (cytosol)
   Genes: EC2726800_RS22095 or EC2726800_RS09805 or WP_032246073.1 or EC2726800_RS02635 or EC2726800_RS23685 or EC2726800_RS25730 or EC2726800_RS08250 or WP_000737352.1 or EC2726800_RS28885

2. Retinal Dehydrogenase, EC 1.2.1.36
   H2O + NAD+ + All-trans-Retinal -> 2 H+ + NADH + all-trans-retinoate  (cytosol)
   Genes: EC2726800_RS09325

3. Retinol Isomerase (11-Cis), EC 5.2.1.7
   All-trans-Retinol <-> 11-cis-retinol  (cytosol)
   Genes: WP_001216325.1

4. Long-Chain-Alcohol O-Fatty-Acyltransferase, EC 2.3.1.75, 2.3.1.76, 2.3.1.135
   Palmitoyl-CoA (n-C16:0CoA) + 11-cis-retinol <-> 11-Cis-Retinyl-Palmitate + CoA  (cytosol)
   Genes: EC2726800_RS14500 or WP_000086722.1

5. Acyl-CoA:retinol O-acyltransferase
   Acyl coenzyme A + All-trans-Retinol <-> Retinyl Ester + CoA + H+  (cytosol)
   Genes: WP_000086722.1 or EC2726800_RS14500

6. retinal:NAD+ oxidoreductase
   9-cis-Retinal + H2O + NAD+ <-> 9-cis-retinoate + 2 H+ + NADH  (cytosol)
   Genes: EC2726800_RS09325